Fatty acid biosynthesis in Helicobacter pylori 2017
Subsystem of Path2Models BMID000000142361, a genome-scale metabolic model of Helicobacter pylori 2017. It holds 42 reactions and 10 genes.
The model assigns no subsystems; reactions are grouped by the KEGG pathway of their KEGG reaction, so a group may be only a fragment of its pathway. Arrows are two-way because the pipeline did not curate directions.

- H(+) + NADH(2-) + (2E)-Octadecenoyl-[acp] <=> Octadecanoyl-[acyl-carrier protein] + NAD(+) in the intracellular. R07765 (EC 1.3.1.93), encoded by hp2017_0199.
- H(+) + NADH(2-) + trans-Hexadec-2-enoyl-[acp] <=> NAD(+) + palmitoyl-[acyl-carrier protein] in the intracellular. Hexadecanoyl-[acyl-carrier protein]:malonyl-CoA C-acyltransferase(decarboxylating, oxoacyl- and enoyl-reducing) (EC 1.3.1.9, 2.3.1.86), encoded by hp2017_0199.
- CO(2) + 3-Oxostearoyl-[acp] + holo-[acyl-carrier protein] <=> carboxyacetyl-[acyl-carrier protein] + palmitoyl-[acyl-carrier protein] in the intracellular. R07762 (EC 2.3.1.179, 2.3.1.199, 2.3.1.41), encoded by hp2017_0542.
- H(+) + trans-Hexadec-2-enoyl-[acp] + NADPH <=> NADP(+) + palmitoyl-[acyl-carrier protein] in the intracellular. Hexadecanoyl-[acyl-carrier protein:malonyl-CoA C-acyltransferase(decarboxylating, oxoacyl- and enoyl-reducing and thioester-hydrolysing) (EC 1.3.1.10, 2.3.1.85), encoded by hp2017_0199.
- H(+) + 3-Oxostearoyl-[acp] + NADPH <=> 3-Hydroxyoctadecanoyl-[acp] + NADP(+) in the intracellular. R07763 (EC 1.1.1.100), encoded by hp2017_0544.
- H2O + (2E)-Octadecenoyl-[acp] <=> 3-Hydroxyoctadecanoyl-[acp] in the intracellular. R07764 (EC 4.2.1.134), encoded by hp2017_1335.
- H(+) + 3-oxopalmitoyl-[acyl-carrier protein] + NADPH <=> (3R)-3-Hydroxypalmitoyl-[acyl-carrier protein] + NADP(+) in the intracellular. (3R)-3-Hydroxypalmitoyl-[acyl-carrier-protein]:NADP+ oxidoreductase (EC 1.1.1.100, 2.3.1.85, 2.3.1.86), encoded by hp2017_0544.
- H2O + trans-Hexadec-2-enoyl-[acp] <=> (3R)-3-Hydroxypalmitoyl-[acyl-carrier protein] in the intracellular. (3R)-3-Hydroxypalmitoyl-[acyl-carrier-protein] hydro-lyase (EC 2.3.1.85, 2.3.1.86, 4.2.1.59, 4.2.1.61), encoded by hp2017_1335.
- H(+) + 3-Oxotetradecanoyl-[acp] + NADPH <=> (3R)-3-Hydroxytetradecanoyl-[acyl-carrier protein] + NADP(+) in the intracellular. (3R)-3-Hydroxytetradecanoyl-[acyl-carrier-protein]:NADP+ oxidoreductase (EC 1.1.1.100, 2.3.1.85, 2.3.1.86), encoded by hp2017_0544.
- H2O + trans-Tetradec-2-enoyl-[acp] <=> (3R)-3-Hydroxytetradecanoyl-[acyl-carrier protein] in the intracellular. (3R)-3-Hydroxypalmitoyl-[acyl-carrier-protein] hydro-lyase (EC 2.3.1.85, 2.3.1.86, 4.2.1.59, 4.2.1.61), encoded by hp2017_1335.
- H(+) + 3-Oxododecanoyl-[acp] + NADPH <=> (R)-3-Hydroxydodecanoyl-[acp] + NADP(+) in the intracellular. (3R)-3-Hydroxydodecanoyl-[acyl-carrier-protein]:NADP+ oxidoreductase (EC 1.1.1.100, 2.3.1.85, 2.3.1.86), encoded by hp2017_0544.
- H2O + trans-Dodec-2-enoyl-[acp] <=> (R)-3-Hydroxydodecanoyl-[acp] in the intracellular. (3R)-3-Hydroxybutanoyl-[acyl-carrier-protein] hydro-lyase (EC 2.3.1.85, 2.3.1.86, 4.2.1.58, 4.2.1.59, 4.2.1.60, 4.2.1.61), encoded by hp2017_1335.
- H(+) + 3-Oxodecanoyl-[acp] + NADPH <=> (3R)-3-Hydroxydecanoyl-[acyl-carrier protein] + NADP(+) in the intracellular. (3R)-3-Hydroxydecanoyl-[acyl-carrier-protein]:NADP+ oxidoreductase (EC 1.1.1.100, 2.3.1.85, 2.3.1.86), encoded by hp2017_0544.
- H2O + trans-Dec-2-enoyl-[acp] <=> (3R)-3-Hydroxydecanoyl-[acyl-carrier protein] in the intracellular. (3R)-3-Hydroxybutanoyl-[acyl-carrier-protein] hydro-lyase (EC 2.3.1.85, 2.3.1.86, 4.2.1.58, 4.2.1.59, 4.2.1.60, 4.2.1.61), encoded by hp2017_1335.
- H(+) + 3-Oxooctanoyl-[acp] + NADPH <=> (3R)-3-Hydroxyoctanoyl-[acyl-carrier protein] + NADP(+) in the intracellular. (3R)-3-Hydroxyoctanoyl-[acyl-carrier-protein]:NADP+ oxidoreductase (EC 1.1.1.100, 2.3.1.85, 2.3.1.86), encoded by hp2017_0544.
- H2O + trans-Oct-2-enoyl-[acp] <=> (3R)-3-Hydroxyoctanoyl-[acyl-carrier protein] in the intracellular. (3R)-3-Hydroxybutanoyl-[acyl-carrier-protein] hydro-lyase (EC 2.3.1.85, 2.3.1.86, 4.2.1.58, 4.2.1.59, 4.2.1.61), encoded by hp2017_1335.
- H(+) + 3-Oxohexanoyl-[acp] + NADPH <=> (R)-3-Hydroxyhexanoyl-[acp] + NADP(+) in the intracellular. (3R)-3-Hydroxyhexanoyl-[acyl-carrier-protein]:NADP+ oxidoreductase (EC 1.1.1.100, 2.3.1.85, 2.3.1.86), encoded by hp2017_0544.
- H2O + trans-Hex-2-enoyl-[acp] <=> (R)-3-Hydroxyhexanoyl-[acp] in the intracellular. (3R)-3-Hydroxybutanoyl-[acyl-carrier-protein] hydro-lyase (EC 2.3.1.85, 2.3.1.86, 4.2.1.58, 4.2.1.59), encoded by hp2017_1335.
- H(+) + acetoacetyl-[acyl-carrier protein] + NADPH <=> NADP(+) + (3R)-3-Hydroxybutanoyl-[acyl-carrier protein] in the intracellular. (3R)-3-Hydroxybutanoyl-[acyl-carrier protein]:NADP+ oxidoreductase (EC 1.1.1.100, 2.3.1.85, 2.3.1.86), encoded by hp2017_0544.
- H2O + But-2-enoyl-[acyl-carrier protein] <=> (3R)-3-Hydroxybutanoyl-[acyl-carrier protein] in the intracellular. (3R)-3-Hydroxybutanoyl-[acyl-carrier-protein] hydro-lyase (EC 4.2.1.58, 4.2.1.59), encoded by hp2017_1335.
- H(+) + trans-Tetradec-2-enoyl-[acp] + NADPH <=> NADP(+) + myristoyl-[acyl-carrier protein] in the intracellular. Tetradecanoyl-[acyl-carrier protein]:malonyl-CoA C-acyltransferase(decarboxylating, oxoacyl- and enoyl-reducing and thioester-hydrolysing) (EC 1.3.1.10, 2.3.1.85), encoded by hp2017_0199.
- CO(2) + 3-oxopalmitoyl-[acyl-carrier protein] + holo-[acyl-carrier protein] <=> carboxyacetyl-[acyl-carrier protein] + myristoyl-[acyl-carrier protein] in the intracellular. Tetradecanoyl-[acyl-carrier protein]:malonyl-[acyl-carrier-protein] C-acyltransferase (decarboxylating) (EC 2.3.1.179, 2.3.1.180, 2.3.1.41, 2.3.1.85, 2.3.1.86), encoded by hp2017_0542.
- acetyl-[acyl-carrier protein] + carboxyacetyl-[acyl-carrier protein] <=> acetoacetyl-[acyl-carrier protein] + CO(2) + holo-[acyl-carrier protein] in the intracellular. Acyl-[acyl-carrier-protein]:malonyl-[acyl-carrier-protein] C-acyltransferase (decarboxylating) (EC 2.3.1.179, 2.3.1.180, 2.3.1.41, 2.3.1.85, 2.3.1.86), encoded by hp2017_0206 or hp2017_0542.
- CoA + acetyl-[acyl-carrier protein] <=> acetyl-CoA(4-) + holo-[acyl-carrier protein] in the intracellular. acetyl-CoA:[acyl-carrier-protein] S-acetyltransferase (EC 2.3.1.179, 2.3.1.180, 2.3.1.38, 2.3.1.41, 2.3.1.85, 2.3.1.86), encoded by hp2017_0206.
- CO(2) + 3-Oxotetradecanoyl-[acp] + holo-[acyl-carrier protein] <=> carboxyacetyl-[acyl-carrier protein] + a dodecanoyl-[acp] in the intracellular. dodecanoyl-[acyl-carrier-protein]:malonyl-[acyl-carrier-protein] C-acyltransferase (decarboxylating) (EC 2.3.1.179, 2.3.1.180, 2.3.1.41, 2.3.1.85, 2.3.1.86), encoded by hp2017_0542.
- H(+) + NADH(2-) + trans-Dodec-2-enoyl-[acp] <=> a dodecanoyl-[acp] + NAD(+) in the intracellular. Dodecanoyl-[acyl-carrier protein]:malonyl-CoA C-acyltransferase(decarboxylating, oxoacyl- and enoyl-reducing) (EC 1.3.1.9, 2.3.1.86), encoded by hp2017_0199.
- H(+) + trans-Dodec-2-enoyl-[acp] + NADPH <=> NADP(+) + a dodecanoyl-[acp] in the intracellular. Dodecanoyl-[acyl-carrier protein]: malonyl-CoA C-acyltransferase(decarboxylating, oxoacyl- and enoyl-reducing and thioester-hydrolysing) (EC 1.3.1.10, 2.3.1.85), encoded by hp2017_0199.
- H(+) + trans-Dec-2-enoyl-[acp] + NADPH <=> decanoyl-[acyl-carrier protein] + NADP(+) in the intracellular. Decanoyl-[acyl-carrier protein]:malonyl-CoA C-acyltransferase(decarboxylating, oxoacyl- and enoyl-reducing and thioester-hydrolysing) (EC 1.3.1.10, 2.3.1.85), encoded by hp2017_0199.
- CO(2) + 3-Oxododecanoyl-[acp] + holo-[acyl-carrier protein] <=> decanoyl-[acyl-carrier protein] + carboxyacetyl-[acyl-carrier protein] in the intracellular. Decanoyl-[acyl-carrier protein]:malonyl-[acyl-carrier-protein] C-acyltransferase (decarboxylating) (EC 2.3.1.179, 2.3.1.180, 2.3.1.41, 2.3.1.85, 2.3.1.86), encoded by hp2017_0542.
- H(+) + NADH(2-) + trans-Dec-2-enoyl-[acp] <=> decanoyl-[acyl-carrier protein] + NAD(+) in the intracellular. Decanoyl-[acyl-carrier protein]:malonyl-CoA C-acyltransferase(decarboxylating, oxoacyl- and enoyl-reducing) (EC 1.3.1.9, 2.3.1.86), encoded by hp2017_0199.
- H(+) + NADH(2-) + trans-Tetradec-2-enoyl-[acp] <=> myristoyl-[acyl-carrier protein] + NAD(+) in the intracellular. Tetradecanoyl-[acyl-carrier protein]:malonyl-CoA C-acyltransferase(decarboxylating, oxoacyl- and enoyl-reducing) (EC 1.3.1.9, 2.3.1.86), encoded by hp2017_0199.
- H(+) + NADH(2-) + trans-Oct-2-enoyl-[acp] <=> NAD(+) + octanoyl-[acyl-carrier protein] in the intracellular. Octanoyl-[acyl-carrier protein]:malonyl-CoA C-acyltransferase(decarboxylating, oxoacyl- and enoyl-reducing) (EC 1.3.1.9, 2.3.1.86), encoded by hp2017_0199.
- H(+) + NADH(2-) + trans-Hex-2-enoyl-[acp] <=> Hexanoyl-[acp] + NAD(+) in the intracellular. Hexanoyl-[acyl-carrier protein]:malonyl-CoA C-acyltransferase(decarboxylating, oxoacyl- and enoyl-reducing) (EC 1.3.1.9, 2.3.1.86), encoded by hp2017_0199.
- CO(2) + 3-Oxooctanoyl-[acp] + holo-[acyl-carrier protein] <=> carboxyacetyl-[acyl-carrier protein] + Hexanoyl-[acp] in the intracellular. hexanoyl-[acyl-carrier protein]:malonyl-[acyl-carrier-protein] C-acyltransferase (decarboxylating) (EC 2.3.1.179, 2.3.1.180, 2.3.1.41, 2.3.1.85, 2.3.1.86), encoded by hp2017_0542.
- H(+) + trans-Hex-2-enoyl-[acp] + NADPH <=> Hexanoyl-[acp] + NADP(+) in the intracellular. Hexanoyl-[acyl-carrier protein]:oxoacyl- and enoyl-reducing and thioester-hydrolysing) (EC 1.3.1.10, 2.3.1.85), encoded by hp2017_0199.
- H(+) + trans-Oct-2-enoyl-[acp] + NADPH <=> NADP(+) + octanoyl-[acyl-carrier protein] in the intracellular. Octanoyl-[acyl-carrier protein]:malonyl-CoA C-acyltransferase(decarboxylating, oxoacyl- and enoyl-reducing and thioester-hydrolysing) (EC 1.3.1.10, 2.3.1.85), encoded by hp2017_0199.
- H(+) + But-2-enoyl-[acyl-carrier protein] + NADPH <=> Butyryl-[acp] + NADP(+) in the intracellular. Butyryl-[acyl-carrier protein]:malonyl-CoA C-acyltransferase(decarboxylating, oxoacyl- and enoyl-reducing and thioester-hydrolysing) (EC 1.3.1.10), encoded by hp2017_0199.
- CO(2) + 3-Oxohexanoyl-[acp] + holo-[acyl-carrier protein] <=> carboxyacetyl-[acyl-carrier protein] + Butyryl-[acp] in the intracellular. butyryl-[acyl-carrier protein]:malonyl-[acyl-carrier-protein] C-acyltransferase (decarboxylating) (EC 2.3.1.179, 2.3.1.180, 2.3.1.41, 2.3.1.85, 2.3.1.86), encoded by hp2017_0542.
- H(+) + NADH(2-) + But-2-enoyl-[acyl-carrier protein] <=> Butyryl-[acp] + NAD(+) in the intracellular. Butyryl-[acyl-carrier protein]:malonyl-CoA C-acyltransferase(decarboxylating, oxoacyl- and enoyl-reducing) (EC 1.3.1.9, 2.3.1.86), encoded by hp2017_0199.
- CO(2) + 3-Oxodecanoyl-[acp] + holo-[acyl-carrier protein] <=> carboxyacetyl-[acyl-carrier protein] + octanoyl-[acyl-carrier protein] in the intracellular. Octanoyl-[acyl-carrier protein]:malonyl-[acyl-carrier-protein] C-acyltransferase (decarboxylating) (EC 2.3.1.179, 2.3.1.180, 2.3.1.41, 2.3.1.85, 2.3.1.86), encoded by hp2017_0542.
- CoA + carboxyacetyl-[acyl-carrier protein] <=> malonyl-CoA(5-) + holo-[acyl-carrier protein] in the intracellular. Malonyl-CoA:[acyl-carrier-protein] S-malonyltransferase (EC 2.3.1.0, 2.3.1.39, 2.3.1.85, 2.3.1.86), encoded by hp2017_0096.
- H(+) + malonyl-CoA(5-) + ADP + phosphate <=> acetyl-CoA(4-) + ATP + bicarbonate in the intracellular. Acetyl-CoA:carbon-dioxide ligase (ADP-forming) (EC 6.4.1.2), encoded by hp2017_0541 or hp2017_0934 or hp2017_1036 or hp2017_1037.

Genes: hp2017_0199, hp2017_1335, hp2017_0542, hp2017_0544, hp2017_0206, hp2017_0096, hp2017_0541, hp2017_0934, hp2017_1036, hp2017_1037